AGORA2 Escherichia coli KTE102: Aminosugar metabolism
Organism: Escherichia coli KTE102
17 reactions and 28 genes.

reaction | equation | compartment | EC | gene rule | PMID
N-Acetylneuraminate lyase | N-acetylneuraminate => N-acetyl-D-mannosamine + Pyruvate | cytosol | 4.1.3.3 | (WP_000224714.1 or A1WO_RS00325) or (A1WO_RS00325 or WP_000224714.1) | -
N-Acetyl-D-Mannosamine Kinase | N-acetyl-D-mannosamine + ATP => N-acetyl-D-mannosamine 6-phosphate(2-) + ADP + H+ | cytosol | 2.7.1.60 | A1WO_RS00340 or WP_000209004.1 | -
N-acetylmannosamine 6-phosphate epimerase | N-acetyl-D-mannosamine 6-phosphate(2-) <=> N-acetyl-D-glucosamine 6-phosphate(2-) | cytosol | 5.1.3.9 | A1WO_RS00335 | -
Phosphoacetylglucosamine Mutase | N-acetyl-D-glucosamine 6-phosphate(2-) <=> N-Acetyl-D-glucosamine 1-phosphate | cytosol | 5.4.2.3 | WP_016244251.1 or A1WO_RS15985 or WP_016243937.1 | -
UDP-N-Acetylglucosamine Diphosphorylase | N-Acetyl-D-glucosamine 1-phosphate + H+ + UTP => Diphosphate + UDP-N-acetyl-alpha-D-glucosamine(2-) | cytosol | 2.7.7.23 | 1182701.3.672_5_4.peg | -
UDP-N-acetylglucosamine 2-epimerase | UDP-N-acetyl-alpha-D-glucosamine(2-) <=> UDP-N-acetyl-D-mannosamine | cytosol | 5.1.3.14 | WP_000866672.1 or A1WO_RS19310 | -
UDP-N-acetyl-D-mannosamine oxidoreductase | H2O + 2 NAD+ + UDP-N-acetyl-D-mannosamine => 3 H+ + 2 NADH + UDP-N-acetyl-D-mannosaminouronate | cytosol | 1.1.1.336 | A1WO_RS19305 or WP_000006625.1 | -
UDP-N-acetyl-D-glucosamine 2-epimerase (Hydrolysis) | H2O + UDP-N-acetyl-alpha-D-glucosamine(2-) <=> N-acetyl-D-mannosamine + H+ + UDP | cytosol | 3.2.1.183, 5.1.3.14, 5.1.3.7 | WP_000866672.1 or A1WO_RS19310 | -
UDP-N-Acetylglucosamine 4-Epimerase | UDP-N-acetyl-alpha-D-glucosamine(2-) <=> UDP-N-acetyl-D-galactosamine(2-) | cytosol | 5.1.3.7 | A1WO_RS12520 or (A1WO_RS12520 or WP_001265438.1) | -
UDP-N-acetylglucosamine acyltransferase | (R)-3-Hydroxytetradecanoyl-[acyl-carrier protein] + UDP-N-acetyl-alpha-D-glucosamine(2-) <=> acyl carrier protein + UDP-3-O-(3-hydroxytetradecanoyl)-N-acetylglucosamine | cytosol | 2.3.1.129 | A1WO_RS15075 or WP_000565965.1 | -
UDP-N-acetylglucosamine 1-carboxyvinyltransferase (EC 2.5.1.7) | Phosphoenolpyruvate + UDP-N-acetyl-alpha-D-glucosamine(2-) <=> phosphate + UDP-N-acetyl-3-O-(1-carboxyvinyl)-D-glucosamine | cytosol | 2.5.1.7 | WP_000357259.1 or A1WO_RS00475 | -
N-Acetylglucosamine-6-Phosphate Deacetylase | N-acetyl-D-glucosamine 6-phosphate(2-) + H2O => Acetate + D-Glucosamine 6-phosphate | cytosol | 3.5.1.25 | WP_001343562.1 or WP_000271168.1 or A1WO_RS12870 | -
Glucosamine-6-Phosphate Deaminase | D-Glucosamine 6-phosphate + H2O => D-Fructose 6-phosphate + Ammonium | cytosol | 3.5.99.6 | A1WO_RS12865 or WP_016244398.1 | -
Glutamine-Fructose-6-Phosphate Transaminase | D-Fructose 6-phosphate + L-glutamine => D-Glucosamine 6-phosphate + L-glutamate | cytosol | 2.6.1.16 | 1182701.3.671.peg | -
Hexosaminidase | N,N-diacetylchitobiose + H2O <=> 2 N-acetyl-D-glucosamine | cytosol | 3.2.1.52 | WP_000529331.1 | -
UDPglucosamine 4-epimerase | UDP-glucosamine <=> UDP-galactosamine | cytosol | - | WP_001265438.1 or A1WO_RS12520 | -
Hexokinase (D-Glucosamine:ATP) | ATP + D-Glucosamine => ADP + D-Glucosamine 6-phosphate + H+ | cytosol | 2.7.1.1, 2.7.1.8 | A1WO_RS05345 or WP_016244855.1 | -